One subsystem of Path2Models BMID000000140395, a genome-scale metabolic model of Xylanimonas cellulosilytica (strain DSM 15894 / CECT 5975 / LMG 20990 / XIL07): 15 reactions and 34 genes.
The model assigns no subsystems; reactions are grouped by the KEGG pathway of their KEGG reaction, so a group may be only a fragment of its pathway. Arrows are two-way because the pipeline did not curate directions.

reaction | equation | compartment | EC | gene rule | PMID
Butanoyl-CoA:oxygen 2-oxidoreductase | H(+) + crotonoyl-CoA(4-) + FADH2 <=> H(+) + butanoyl-CoA + FAD | intracellular | 1.3.3.6, 1.3.8.1, 1.3.8.7, 1.3.99.-, 1.3.99.2, 1.3.99.3 | Xcel_3111 | -
butanal:NAD+ oxidoreductase (CoA-acylating) | H(+) + NADH(2-) + butanoyl-CoA <=> butanal + CoA + NAD(+) | intracellular | 1.2.1.10, 1.2.1.57 | Xcel_2405 | -
R03545 | H(+) + butanal + NADPH <=> butan-1-ol + NADP(+) | intracellular | 1.1.1.- | - | -
R03544 | H(+) + NADH(2-) + butanal <=> butan-1-ol + NAD(+) | intracellular | 1.1.1.- | - | -
Succinate-semialdehyde:NAD+ oxidoreductase | 2 H(+) + NADH(2-) + succinate(2-) <=> 4-oxobutanoate + H2O + NAD(+) | intracellular | 1.2.1.16, 1.2.1.24 | Xcel_0690 or Xcel_1228 | -
Butanoyl-CoA:(acceptor) 2,3-oxidoreductase | H(+) + NADH(2-) + crotonoyl-CoA(4-) <=> butanoyl-CoA + NAD(+) | intracellular | 1.3.1.44, 1.3.8.1, 1.3.99.2 | Xcel_3111 | -
Butanoyl-CoA:acetate CoA-transferase | acetyl-CoA(4-) + butyrate <=> butanoyl-CoA + acetate | intracellular | 2.8.3.8 | MetaCyc_GHA2_2144_MONOMER | -
Succinate-semialdehyde:NADP+ oxidoreductase | 2 H(+) + succinate(2-) + NADPH <=> 4-oxobutanoate + H2O + NADP(+) | intracellular | 1.2.1.16, 1.2.1.79 | Xcel_0690 or Xcel_1228 | -
succinyl-CoA:acetoacetate CoA-transferase | acetoacetate + succinyl-CoA(5-) <=> acetoacetyl-CoA(4-) + succinate(2-) | intracellular | 2.8.3.5 | Xcel_2105 or Xcel_2106 | -
Acetyl-CoA:acetyl-CoA C-acetyltransferase | CoA + acetoacetyl-CoA(4-) <=> 2 acetyl-CoA(4-) | intracellular | 2.3.1.16, 2.3.1.9 | Xcel_2107 or Xcel_3073 or Xcel_3113 | -
Acetyl-CoA:formate C-acetyltransferase | CoA + pyruvate <=> acetyl-CoA(4-) + formate | intracellular | 1.97.1.4, 2.3.1.54 | Xcel_1895 or Xcel_1007 or Xcel_1076 or Xcel_2097 or Xcel_2098 or Xcel_2099 or Xcel_2132 or Xcel_2352 or Xcel_3221 or Xcel_3222 or Xcel_3223 or MetaCyc_GHA2_1932_MONOMER | -
pyruvate:ferredoxin 2-oxidoreductase (CoA-acetylating) | H(+) + CO(2) + reduced ferredoxin + acetyl-CoA(4-) <=> CoA + oxidized ferredoxin + pyruvate | intracellular | 1.2.7.-, 1.2.7.1 | Xcel_1007 or Xcel_1076 or Xcel_1895 or Xcel_2097 or Xcel_2098 or Xcel_2099 or Xcel_2132 or Xcel_2352 or Xcel_3221 or Xcel_3222 or Xcel_3223 | -
pyruvate:pyruvate acetaldehydetransferase (decarboxylating) | H(+) + 2 pyruvate <=> CO(2) + 2-acetyllactate | intracellular | 2.2.1.6, 4.1.3.18 | Xcel_2385 or Xcel_2386 or MetaCyc_GHA2_2431_MONOMER | -
Succinate:ubiquinone oxidoreductase | succinate(2-) + Ubiquinone <=> Ubiquinol + fumarate(2-) | intracellular | 1.3.5.1 | Xcel_0166 or Xcel_0167 or Xcel_0987 or Xcel_0988 or Xcel_0989 or Xcel_0990 or Xcel_2214 or Xcel_2215 | -
(3R)-3-Hydroxybutanoyl-CoA hydro-lyase | H2O + crotonoyl-CoA(4-) <=> (R)-3-hydroxybutanoyl-CoA(4-) | intracellular | 1.1.1.36, 4.2.1.55 | MetaCyc_GHA2_466_MONOMER | -

Subsystem: Butanoate metabolism